Cardiolipin Biosynthesis CL(18:1(11Z)/18:1(11Z)/18:1(11Z)/22:0) (SMP0099556, PW100579)

Organism: Drosophila melanogaster
Category: Metabolite Pathway / Metabolic

Description:
Cardiolipin (CL) is an important component of the inner mitochondrial membrane where it constitutes about 20% of the total lipid composition. It is essential for the optimal function of numerous enzymes that are involved in mitochondrial energy metabolism (Wikipedia). Cardiolipin biosynthesis occurs mainly in the mitochondria, but there also exists an alternative synthesis route for CDP-diacylglycerol that takes place in the endoplasmic reticulum. This second route may supplement this pathway. All membrane-localized enzymes are coloured dark green in the image. First, dihydroxyacetone phosphate (or glycerone phosphate) from glycolysis is used by the cytosolic enzyme glycerol-3-phosphate dehydrogenase [NAD(+)] to synthesize sn-glycerol 3-phosphate. Second, the mitochondrial outer membrane enzyme glycerol-3-phosphate acyltransferase esterifies an acyl-group to the sn-1 position of sn-glycerol 3-phosphate to form 1-acyl-sn-glycerol 3-phosphate (lysophosphatidic acid or LPA). Third, the enzyme 1-acyl-sn-glycerol-3-phosphate acyltransferase converts LPA into phosphatidic acid (PA or 1,2-diacyl-sn-glycerol 3-phosphate) by esterifying an acyl-group to the sn-2 position of the glycerol backbone. PA is then transferred to the inner mitochondrial membrane to continue cardiolipin synthesis. Fourth, magnesium-dependent phosphatidate cytidylyltransferase catalyzes the conversion of PA into CDP-diacylglycerol. Fifth, CDP-diacylglycerol--glycerol-3-phosphate 3-phosphatidyltransferase synthesizes phosphatidylglycerophosphate (PGP). Sixth, phosphatidylglycerophosphatase and protein-tyrosine phosphatase dephosphorylates PGP to form phosphatidylglycerol (PG). Last, cardiolipin synthase catalyzes the synthesis of cardiolipin by transferring a phosphatidyl group from a second CDP-diacylglycerol to PG. It requires a divalent metal cation cofactor.

Steps:
1. NADH + Dihydroxyacetone phosphate + Hydrogen Ion => NAD + Glycerol 3-phosphate; catalysed by Glycerol-3-phosphate dehydrogenase [NAD(+)], cytoplasmic (Gpdh)
2. Glycerol 3-phosphate + cis-Vaccenoyl-CoA => Coenzyme A + LPA(18:1(11Z)/0:0); catalysed by BcDNA.GH07066 (mino)
3. LPA(18:1(11Z)/0:0) + cis-Vaccenoyl-CoA => Coenzyme A + PA(18:1(11Z)/18:1(11Z)); catalysed by 1-acyl-sn-glycerol-3-phosphate acyltransferase (Agpat1)
4. Transport: PA(18:1(11Z)/18:1(11Z)) [Mitochondrial Outer Membrane] => PA(18:1(11Z)/18:1(11Z)) [Mitochondrial Inner Membrane]
5. Cytidine triphosphate + PA(18:1(11Z)/18:1(11Z)) => Pyrophosphate + CDP-DG(18:1(11Z)/18:1(11Z)); catalysed by Phosphatidate cytidylyltransferase (CdsA-RA); EC 2.7.7.41
6. CDP-DG(18:1(11Z)/18:1(11Z)) + Glycerol 3-phosphate => Cytidine monophosphate + PGP(18:1(11Z)/18:1(11Z)); catalysed by CDP-diacylglycerol--glycerol-3-phosphate 3-phosphatidyltransferase (PL D); EC 2.7.8.5
7. Water + PGP(18:1(11Z)/18:1(11Z)) => Phosphate + PG(18:1(11Z)/18:1(11Z)); catalysed by Phosphatidylglycerophosphatase and protein-tyrosine phosphatase 1 (PTPMT1)
8. CDP-DG(18:1(11Z)/22:0) + PG(18:1(11Z)/18:1(11Z)) => Cytidine monophosphate + CL(18:1(11Z)/18:1(11Z)/18:1(11Z)/22:0); catalysed by Probable cardiolipin synthase (CMP-forming) (CLS)

Linked pathways:
Glycolysis via Dihydroxyacetone phosphate

Proteins:
Phosphatidate cytidylyltransferase (CdsA-RA, B6IDT4); BcDNA.GH07066 (mino, Q9Y137); 1-acyl-sn-glycerol-3-phosphate acyltransferase (Agpat1, Q9VYJ4); Glycerol-3-phosphate dehydrogenase [NAD(+)], cytoplasmic (Gpdh, Q9VML0); CDP-diacylglycerol--glycerol-3-phosphate 3-phosphatidyltransferase (PL D, Q9VE36); Phosphatidylglycerophosphatase and protein-tyrosine phosphatase 1 (PTPMT1, Q9VCI6); Probable cardiolipin synthase (CMP-forming) (CLS, Q9VBN4)

Metabolites:
CDP-DG(18:1(11Z)/18:1(11Z)); CDP-DG(18:1(11Z)/22:0); CL(18:1(11Z)/18:1(11Z)/18:1(11Z)/22:0); Coenzyme A; Cytidine monophosphate; Cytidine triphosphate; Dihydroxyacetone phosphate; Glycerol 3-phosphate; Hydrogen Ion; LPA(18:1(11Z)/0:0); NAD; NADH; PA(18:1(11Z)/18:1(11Z)); PG(18:1(11Z)/18:1(11Z)); PGP(18:1(11Z)/18:1(11Z)); Phosphate; Pyrophosphate; Water; cis-Vaccenoyl-CoA

References:
PMID 21676256, PMID 22409430, PMID 21985965, PMID 10731132, PMID 12537568, PMID 12537572